iFap484 (opencobra/cobratoolbox): Porphyrin and chlorophyll metabolism
Organism: an organism or community that the file does not name
18 reactions and 19 genes.

1. Oxygen Independent coproporphyrinogen-III oxidase, EC 1.3.98.3, 1.3.99.22
   2 S-Adenosyl-L-methionine_C15H22N6O5S + Coproporphyrinogen III_C36H44N4O8 → 2 CO2_CO2 + 2 L-Methionine_C5H11NO2S + 2 5'-Deoxyadenosine_C10H13N5O3 + Protoporphyrinogen IX_C34H40N4O4  (cytosol)
   Genes: FAEPRAA2165_00354 and FAEPRAA2165_01963

2. precorrin-6Y C5,15-methyltransferase
   2 S-Adenosyl-L-methionine_C15H22N6O5S + Precorrin-6B_C44H56N4O16 ⇌ H+ + CO2_CO2 + 2 S-Adenosyl-L-homocysteine_C14H20N6O5S + Precorrin-8X_C45H60N4O14  (cytosol)
   Genes: FAEPRAA2165_02904

3. threonine-phosphate decarboxylas
   H+ + O-phospho-L-threonine_C4H10NO6P ⇌ CO2_CO2 + R-1-aminopropan-2-yl phosphate_C3H10NO4P  (cytosol)
   Genes: FAEPRAA2165_02896

4. cobalamin biosynthetic protein CobC
   ATP_C10H16N5O13P3 + Adenosylcobyrate_C55H76N15O11Co + R-1-aminopropan-2-yl phosphate_C3H10NO4P ⇌ ADP_C10H15N5O10P2 + H+ + Phosphate_H3O4P + Adenosyl cobinamide phosphate_C58H83N16O14PCo  (cytosol)
   Genes: FAEPRAA2165_02897

5. cobyrinic acid a,c-diamide synthase
   2 ATP_C10H16N5O13P3 + 2 H2O_H2O + 2 L-Glutamine_C5H10N2O3 + Hydrogenobyrinate_C45H60N4O14 ⇌ 2 ADP_C10H15N5O10P2 + 2 H+ + 2 Phosphate_H3O4P + 2 L-Glutamate_C5H9NO4 + Hydrogenobyrinate a,c-diamide_C45H62N6O12  (cytosol)
   Genes: FAEPRAA2165_02903

6. Glutamyl-tRNA synthetase, EC 6.1.1, 6.1.1.17, 6.1.1.24
   ATP_C10H16N5O13P3 + L-Glutamate_C5H9NO4 + tRNA (Glu)_R → Diphosphate_H4O7P2 + AMP_C10H14N5O7P + L-Glutamyl-tRNA(Glu)_C5H7NO3R  (cytosol)
   Genes: FAEPRAA2165_00290 and FAEPRAA2165_02561

7. adenosylcobyric acid synthase
   4 ATP_C10H16N5O13P3 + 4 H2O_H2O + 4 L-Glutamine_C5H10N2O3 + AdenosylcobIIIyrinate a,c-diamide_C55H68N11O15Co ⇌ 4 ADP_C10H15N5O10P2 + 4 H+ + 4 Phosphate_H3O4P + 4 L-Glutamate_C5H9NO4 + Adenosylcobyrate_C55H76N15O11Co  (cytosol)
   Genes: FAEPRAA2165_02895

8. adenosylcobinamide-phosphate synthase
   ATP_C10H16N5O13P3 + Adenosylcobyrate_C55H76N15O11Co + R-1-aminopropan-2-ol_C3H9NO ⇌ ADP_C10H15N5O10P2 + H+ + Phosphate_H3O4P + Adenosyl cobinamide_C58H84N16O11Co  (cytosol)
   Genes: FAEPRAA2165_02897

9. Cobinamide adenyltransferase, EC 2.5.1.17
   ATP_C10H16N5O13P3 + H+ + Cobinamide_C48H72N11O8Co ⇌ Inorganic triphosphate_O10P3 + Adenosyl cobinamide_C58H84N16O11Co  (cytosol)
   Genes: FAEPRAA2165_01291

10. cob(I)alamin adenosyltransferase, EC 2.5.1.17
   ATP_C10H16N5O13P3 + H+ + Cob(I)alamin_C62H88N13O14PCo ⇌ Inorganic triphosphate_O10P3 + Adenosylcobalamin_C72H100N18O17PCo  (cytosol)
   Genes: FAEPRAA2165_01291

11. precorrin-3B C17-methyltransferase
   S-Adenosyl-L-methionine_C15H22N6O5S + Precorrin-3B_C43H50N4O17 ⇌ 2 H+ + S-Adenosyl-L-homocysteine_C14H20N6O5S + Precorrin-4_C44H52N4O17  (cytosol)
   Genes: FAEPRAA2165_02906

12. precorrin-4 C11-methyltransferase
   S-Adenosyl-L-methionine_C15H22N6O5S + Precorrin-4_C44H52N4O17 ⇌ H+ + S-Adenosyl-L-homocysteine_C14H20N6O5S + Precorrin-5_C45H54N4O17  (cytosol)
   Genes: FAEPRAA2165_02908

13. precorrin-8X methylmutase
   H+ + Precorrin-8X_C45H60N4O14 ⇌ Hydrogenobyrinate_C45H60N4O14  (cytosol)
   Genes: FAEPRAA2165_02894

14. precorrin-6X reductase
   3 H+ + NADPH_C21H30N7O17P3 + Precorrin-6A_C44H54N4O16 ⇌ NADP+_C21H28N7O17P3 + Precorrin-6B_C44H56N4O16  (cytosol)
   Genes: FAEPRAA2165_02905

15. cob(I)alamin adenosyltransferase
   ATP_C10H16N5O13P3 + cobIyrinate a,c diamide ⇌ AdenosylcobIIIyrinate a,c-diamide_C55H68N11O15Co + Triphosphate_H5O10P3  (cytosol)
   Genes: FAEPRAA2165_01291

16. Nicotinate-nucleotide dimethylbenzimidazole phosphoribosyltransferase, EC 2.4.2.21
   Nicotinate D-ribonucleotide_C11H14NO9P + 5,6-Dimethylbenzimidazole_C9H10N2 → H+ + Nicotinate_C6H5NO2 + N1-(5-Phospho-alpha-D-ribosyl)-5,6-dimethylbenzimidazole_C14H19N2O7P  (cytosol)
   Genes: FAEPRAA2165_02902

17. alpha-ribazole 5-phosphate phosphatase, EC 3.1.3.73
   H2O_H2O + N1-(5-Phospho-alpha-D-ribosyl)-5,6-dimethylbenzimidazole_C14H19N2O7P → Phosphate_H3O4P + N1-(alpha-D-ribosyl)-5,6-dimethylbenzimidazole_C14H18N2O4  (cytosol)
   Genes: FAEPRAA2165_00473 and FAEPRAA2165_01290 and FAEPRAA2165_02898

18. Adenosylcobalamin 5'-phosphate synthase, EC 2.7.8.26
   Adenosine-GDP-cobinamide_C68H95N21O21P2Co + N1-(alpha-D-ribosyl)-5,6-dimethylbenzimidazole_C14H18N2O4 → H+ + GMP_C10H14N5O8P + Adenosylcobalamin_C72H100N18O17PCo  (cytosol)
   Genes: FAEPRAA2165_02900

Genes: FAEPRAA2165_00354, FAEPRAA2165_01963, FAEPRAA2165_00290, FAEPRAA2165_02561, FAEPRAA2165_02906, FAEPRAA2165_02908, FAEPRAA2165_02905, FAEPRAA2165_02904, FAEPRAA2165_02894, FAEPRAA2165_02903, FAEPRAA2165_01291, FAEPRAA2165_02895, FAEPRAA2165_02897, FAEPRAA2165_02896, FAEPRAA2165_02900, FAEPRAA2165_00473, FAEPRAA2165_01290, FAEPRAA2165_02898, FAEPRAA2165_02902